One subsystem of AGORA2 Bacillus cereus VD169, a genome-scale metabolic model of Bacillus cereus VD169, version 2.01: 3 reactions and 33 genes.

- Glycodeoxycholic Acid + H2O → deoxycholic acid + Glycine + H+ in the extracellular space. Glycodeoxycholate hydrolysis by bile salt hydrolase (EC 3.5.1.24), encoded by IKA_RS26860 or IKA_RS30035 or WP_000731446.1 or WP_000676874.1 or IKA_RS04005 or WP_000135292.1 or WP_000499477.1 or WP_002182894.1 or IKA_RS28950 or WP_002182488.1 or WP_000540655.1 or WP_000404002.1 or IKA_RS26875 or WP_002183092.1 or IKA_RS28120 or IKA_RS27235 or WP_001240655.1 or IKA_RS16925 or WP_000541025.1 or IKA_RS28380 or IKA_RS16350 or WP_000874046.1 or IKA_RS22415 or IKA_RS24840 or IKA_RS04080 or IKA_RS15025 or WP_000540607.1 or WP_000875660.1 or WP_001181396.1 or IKA_RS10145 or IKA_RS25035 or IKA_RS28230.
- 3alpha,7alpha,12alpha,24-Tetrahydroxy-5beta-cholestanoyl-CoA + NAD+ ⇌ 3alpha,7alpha,12alpha-trihydroxy-24-oxo-5beta-cholestan-26-oyl-CoA(4-) + H+ + NADH in the cytosol. rxn03289, encoded by IKA_RS24070.
- H2O + Taurodeoxycholic acid → deoxycholic acid + Taurine in the extracellular space. Taurodeoxycholate hydrolysis by bile salt hydrolase (EC 3.5.1.24), encoded by WP_000540607.1 or IKA_RS15025 or IKA_RS04080 or WP_001181396.1 or WP_000875660.1 or IKA_RS25035 or IKA_RS28230 or IKA_RS10145 or IKA_RS28380 or WP_000541025.1 or IKA_RS16925 or WP_001240655.1 or WP_000874046.1 or IKA_RS16350 or IKA_RS24840 or IKA_RS22415 or WP_000540655.1 or WP_002182488.1 or IKA_RS26875 or WP_000404002.1 or IKA_RS28120 or IKA_RS27235 or WP_002183092.1 or IKA_RS30035 or IKA_RS26860 or WP_000731446.1 or WP_000499477.1 or WP_000135292.1 or IKA_RS04005 or WP_000676874.1 or WP_002182894.1 or IKA_RS28950.

Genes: IKA_RS26860, IKA_RS30035, WP_000731446.1, WP_000676874.1, IKA_RS04005, WP_000135292.1, WP_000499477.1, WP_002182894.1, IKA_RS28950, WP_002182488.1, WP_000540655.1, WP_000404002.1, IKA_RS26875, WP_002183092.1, IKA_RS28120, IKA_RS27235, WP_001240655.1, IKA_RS16925, WP_000541025.1, IKA_RS28380, IKA_RS16350, WP_000874046.1, IKA_RS22415, IKA_RS24840, IKA_RS04080, IKA_RS15025, WP_000540607.1, WP_000875660.1, WP_001181396.1, IKA_RS10145, IKA_RS25035, IKA_RS28230, IKA_RS24070

Subsystem: Bile acid metabolism